AGORA2 Campylobacter jejuni subsp jejuni 04199: Pyrimidine catabolism
Organism: Campylobacter jejuni subsp jejuni 04199
9 reactions and 7 genes.

1. ATP:2-deoxy-5-hydroxymethylcytidine-5-diphosphate phosphotransferase (2DOHMC5DPT)
   2-Deoxy-5-hydroxymethylcytidine-5-diphosphate + ATP ⇌ 2-Deoxy-5-hydroxymethylcytidine-5-triphosphate + ADP  (cytosol)
   Genes: WP_002858685.1

2. Cytidine Deaminase (CYTD), EC 3.5.4.5
   Cytidine + Water + proton → Ammonium + Uridine  (cytosol)
   Genes: CJMHH5_RS02730

3. Deoxycytidine Deaminase (DCYTD), EC 3.5.4.5
   Deoxycytidine + Water + proton → Deoxyuridine + Ammonium  (cytosol)
   Genes: CJMHH5_RS02730

4. Dihydropyrimidinase (5, 6-Dihydrouracil) (DHPM1), EC 3.5.2.2
   5,6-dihydrouracil + Water → N-carbamoyl-beta-alaninate + proton  (cytosol)
   Genes: CJMHH5_RS05240

5. DUTP Diphosphatase (DUTPDP), EC 3.6.1.-, 3.6.1.23, 3.6.1.9
   dUTP + Water → dUMP + proton + Diphosphate  (cytosol)
   Genes: CJMHH5_RS04490 or WP_002836742.1

6. 5-Nucleotidase (dUMP) (NTD1), EC 3.1.3.5, 3.1.3.89
   dUMP + Water → Deoxyuridine + hydrogenphosphate  (cytosol)
   Genes: CJMHH5_RS05270

7. 5, 6-Dihydrouracil:NAD+ Oxidoreductase (r0236), EC 1.3.1.1
   5,6-dihydrouracil + Nicotinamide adenine dinucleotide → proton + Nicotinamide adenine dinucleotide - reduced + uracil  (cytosol)
   Genes: WP_002864662.1

8. 5, 6-Dihydrothymine:NAD+ Oxidoreductase (r0330), EC 1.3.1.1
   proton + Nicotinamide adenine dinucleotide - reduced + Thymine → 5,6-dihydrothymine + Nicotinamide adenine dinucleotide  (cytosol)
   Genes: WP_002864662.1

9. Dihydropyrimidinase (Dihydrothymine) (DHPM2), EC 3.5.2.2
   5,6-dihydrothymine + Water → 3-Ureidoisobutyrate + proton  (cytosol)
   Genes: CJMHH5_RS05240